Fatty acid elongation in an organism or community that the file does not name
Subsystem of bin1.mdl (vicru93/Community-scale-metabolic-modelling-in-AD), a genome-scale metabolic model of an organism or community that the file does not name. It holds 6 reactions and 1 gene.
The model file names no subsystems; reactions are grouped by the subsystem or pathway that their identifiers have in BiGG, VMH, KEGG or MetaCyc, so a group may be only a fragment of its pathway.

1. Hexanoyl-CoA:acetyl-CoA C-acyltransferase, EC 2.3.1.16
   CoA + 3-Oxooctanoyl-CoA → Acetyl-CoA + Hexanoyl-CoA  (cytosol)
   Genes: bin1.fa_assembly.RAST.CDS.1929

2. butanoyl-CoA:acetyl-CoA C-butanoyltransferase, EC 2.3.1.9, 2.3.1.16
   Acetyl-CoA + Butyryl-CoA ⇌ CoA + 3-Oxohexanoyl-CoA  (cytosol)
   Genes: bin1.fa_assembly.RAST.CDS.1929 or bin1.fa_assembly.RAST.CDS.1929

3. Octanoyl-CoA:acetyl-CoA C-acyltransferase, EC 2.3.1.16
   CoA + 3-Oxodecanoyl-CoA → Acetyl-CoA + Octanoyl-CoA  (cytosol)
   Genes: bin1.fa_assembly.RAST.CDS.1929

4. myristoyl-CoA:acetylCoA C-myristoyltransferase, EC 2.3.1.155, 2.3.1.16
   CoA + 3-Oxopalmitoyl-CoA → Acetyl-CoA + Myristoyl-CoA  (cytosol)
   Genes: bin1.fa_assembly.RAST.CDS.1929

5. Decanoyl-CoA:acetyl-CoA C-acyltransferase, EC 2.3.1.16
   CoA + 3-Oxododecanoyl-CoA → Acetyl-CoA + Decanoyl-CoA  (cytosol)
   Genes: bin1.fa_assembly.RAST.CDS.1929

6. Lauroyl-CoA:acetyl-CoA C-acyltransferase, EC 2.3.1.16
   CoA + 3-Oxotetradecanoyl-CoA → Acetyl-CoA + Lauroyl-CoA  (cytosol)
   Genes: bin1.fa_assembly.RAST.CDS.1929